# Phosphatidylethanolamine Biosynthesis PE(20:4(5Z,8Z,11Z,14Z)/20:4(8Z,11Z,14Z,17Z)) (SMP0071643, PW072659)

Organism: Mus musculus
Category: Metabolite Pathway / Metabolic

## Description
Phosphatidylethanolamines (PE) are a class of phospholipids that incorporate a phosphoric acid headgroup into a diacylglycerol backbone. They are the second most abundant phospholipid in eukaryotic cell membranes, and contrary to phosphatidylcholine, it is concentrated with phosphatidylserine in the cell membrane's inner leaflet. In the visualization, all enzymes that are dark green in colour are membrane-localized. The first pathway synthesizes phosphatidylethanolamine from ethanolamine via the Kennedy pathway. First, the cytosol-localized enzyme choline/ethanolamine kinase catalyzes the conversion of choline into phosphocholine. Second, choline-phosphate cytidylyltransferase, localized to the endoplasmic reticulum membrane, catalyzes the conversion of phosphocholine to CDP-choline. Last, choline/ethanolaminephosphotransferase catalyzes phosphatidylcholine biosynthesis from CDP-choline. It requires either magnesium or manganese ions as cofactors. Phosphatidylethanolamine is also synthesized from phosphatidylserine at the mitochondrial inner membrane by phosphatidylserine decarboxylase. Phosphatidylserine, itself, is synthesized using a base-exchange reaction with phosphatidylcholine. This reaction is catalyzed by phosphatidylserine synthase which is located in the endoplasmic reticulum membrane.

## Reactions and transport
1. Ethanolamine + Adenosine triphosphate => Adenosine diphosphate + Hydrogen Ion + O-Phosphoethanolamine; catalysed by Choline kinase alpha (Chka); EC 2.7.1.82
2. Cytidine triphosphate + O-Phosphoethanolamine => CDP-Ethanolamine + Pyrophosphate; catalysed by Ethanolamine-phosphate cytidylyltransferase (Pcyt2); EC 2.7.7.14
3. CDP-Ethanolamine + DG(20:4(5Z,8Z,11Z,14Z)/20:4(8Z,11Z,14Z,17Z)/0:0) => Cytidine monophosphate + PE(20:4(5Z,8Z,11Z,14Z)/20:4(8Z,11Z,14Z,17Z)); catalysed by Choline/ethanolaminephosphotransferase 1 (Cept1)
4. Transport: PE(20:4(5Z,8Z,11Z,14Z)/20:4(8Z,11Z,14Z,17Z)) [Endoplasmic Reticulum Membrane] => PE(20:4(5Z,8Z,11Z,14Z)/20:4(8Z,11Z,14Z,17Z)) [Mitochondrial Inner Membrane]
5. L-Serine + PC(20:4(5Z,8Z,11Z,14Z)/20:4(8Z,11Z,14Z,17Z)) => Choline + PS(20:4(5Z,8Z,11Z,14Z)/20:4(8Z,11Z,14Z,17Z)); catalysed by Phosphatidylserine synthase 1 (Ptdss1); EC 2.7.8.-
6. Transport: PS(20:4(5Z,8Z,11Z,14Z)/20:4(8Z,11Z,14Z,17Z)) [Endoplasmic Reticulum Membrane] => PS(20:4(5Z,8Z,11Z,14Z)/20:4(8Z,11Z,14Z,17Z)) [Mitochondrial Inner Membrane]
7. PS(20:4(5Z,8Z,11Z,14Z)/20:4(8Z,11Z,14Z,17Z)) => Carbon dioxide + PE(20:4(5Z,8Z,11Z,14Z)/20:4(8Z,11Z,14Z,17Z)); catalysed by Phosphatidylserine decarboxylase proenzyme, mitochondrial (Pisd)

## Linked pathways
Phosphatidylcholine Biosynthesis via PC(20:4(5Z,8Z,11Z,14Z)/20:4(8Z,11Z,14Z,17Z))

## Proteins
Phosphatidylserine synthase 1 (Ptdss1, Q99LH2); Ethanolamine-phosphate cytidylyltransferase (Pcyt2, Q922E4); Choline kinase alpha (Chka, O54804); Choline/ethanolaminephosphotransferase 1 (Cept1, Q8BGS7); Phosphatidylserine decarboxylase proenzyme, mitochondrial (Pisd, Q8BSF4)

## Metabolites
Adenosine diphosphate; Adenosine triphosphate; CDP-Ethanolamine; Carbon dioxide; Choline; Cytidine monophosphate; Cytidine triphosphate; DG(20:4(5Z,8Z,11Z,14Z)/20:4(8Z,11Z,14Z,17Z)/0:0); Ethanolamine; Hydrogen Ion; L-Serine; O-Phosphoethanolamine; PC(20:4(5Z,8Z,11Z,14Z)/20:4(8Z,11Z,14Z,17Z)); PE(20:4(5Z,8Z,11Z,14Z)/20:4(8Z,11Z,14Z,17Z)); PS(20:4(5Z,8Z,11Z,14Z)/20:4(8Z,11Z,14Z,17Z)); Pyrophosphate

## References
PMID 19468303, PMID 15489334, PMID 15161093, PMID 21183079, PMID 10432300, PMID 16141072, PMID 6862014